EMBL GEMs Streptomyces albus DSM 41398: Nucleotide Metabolism
Organism: Streptomyces albus DSM 41398
3 reactions and 4 genes.
The model file names no subsystems; reactions are grouped by the subsystem or pathway that their identifiers have in BiGG, VMH, KEGG or MetaCyc, so a group may be only a fragment of its pathway.

- AMP + Inorganic triphosphate <=> ADP + Diphosphate in the cytosol. Adenylate kinase (Inorganic triphosphate) (EC 2.7.4.3), encoded by WP_040252709.1.
- ATP + Ammonium + UTP => ADP + CTP + 2 H+ + Phosphate in the cytosol. CTP synthase  NH3 (EC 6.3.4.2), encoded by WP_040250556.1 or WP_040254797.1.
- H+ + H2O + 5-Methylcytosine <=> Ammonium + Thymine in the cytosol. 5-Methylcytosine aminohydrolase (EC 3.5.4.1), encoded by WP_078845030.1.